Clostridium beijerincki beijerinckii NCIMB 8052 (ModelSEED/ProjectNotebooks): Lysine degradation
Organism: an organism or community that the file does not name
4 reactions and 7 genes.
The model file names no subsystems; reactions are grouped by the subsystem or pathway that their identifiers have in BiGG, VMH, KEGG or MetaCyc, so a group may be only a fragment of its pathway.

1. 6-Amino-2-oxohexanoate cyclation (rxn02916)
   2-Oxo-6-aminocaproate → H+ + H2O + delta1-Piperideine-2-carboxylate  (cytosol)
   Genes: none (spontaneous)

2. 5-Aminopentanamide amidohydrolase (rxn01630), EC 3.5.1.30
   H2O + 5-Aminopentanamide → NH3 + 5-Aminopentanoate  (cytosol)
   Genes: peg_4272

3. L-Lysine carboxy-lyase (rxn00322), EC 4.1.1.18
   H+ + L-Lysine → CO2 + Cadaverine  (cytosol)
   Genes: peg_4330

4. Butanoyl-CoA:(acceptor) 2,3-oxidoreductase (rxn00868), EC 1.3.1.44, 1.3.8.1
   H+ + NADH + Crotonyl-CoA → Butyryl-CoA + NAD  (cytosol)
   Genes: peg_4972 or peg_320 or peg_2839 or peg_2013 or peg_4461